# Carbon fixation pathways in prokaryotes - Plantactinospora sp. BC1
KEGG pathway plab00720
Organism: Plantactinospora sp. BC1 (Prokaryotes > Bacteria > Actinomycetota > Plantactinospora)
Projected from a reference pathway through KEGG orthologs, so not all of it need apply to this organism.
Class: Metabolism > Energy metabolism

Phosphate acetyltransferase-acetate kinase pathway, acetyl-CoA => acetate (module M00579, complete in this genome):
1. Acetyl-CoA <=> Acetyl phosphate. Acetyl-CoA + Orthophosphate <=> CoA + Acetyl phosphate (R00230, EC 2.3.1.8). Catalysed by phosphate acetyltransferase: C6361_34250.
2. Acetyl phosphate <=> Acetate. ATP + Acetate <=> ADP + Acetyl phosphate (R00315, EC 2.7.2.1). Catalysed by acetate kinase: C6361_04970, C6361_34255.

Reductive citrate cycle (Arnon-Buchanan cycle) (module M00173, partly present):
1. Acetyl-CoA => Pyruvate. 2 Reduced ferredoxin + Acetyl-CoA + CO2 + 2 H+ <=> 2 Oxidized ferredoxin + Pyruvate + CoA (R01196, EC 1.2.7.11). Catalysed by 2-oxoglutarate/2-oxoacid ferredoxin oxidoreductase subunit alpha: C6361_11865; 2-oxoglutarate/2-oxoacid ferredoxin oxidoreductase subunit beta: C6361_11860.
2. Pyruvate => Phosphoenolpyruvate. ATP + Pyruvate + Orthophosphate <=> AMP + Phosphoenolpyruvate + Diphosphate (R00206, EC 2.7.9.1). Catalysed by pyruvate, orthophosphate dikinase: ppdK (C6361_31390).
3. Phosphoenolpyruvate => Oxaloacetate. Orthophosphate + Oxaloacetate <=> H2O + Phosphoenolpyruvate + CO2 (R00345, EC 4.1.1.31). Catalysed by phosphoenolpyruvate carboxylase: C6361_33300.
4. Oxaloacetate => (S)-Malate. (S)-Malate + NAD+ <=> Oxaloacetate + NADH + H+ (R00342, EC 1.1.1.37). Catalysed by malate dehydrogenase: mdh (C6361_33230).
5. (S)-Malate <=> Fumarate. (S)-Malate <=> Fumarate + H2O (R01082, EC 4.2.1.2). Catalysed by fumarate hydratase, class I: C6361_10485; fumarate hydratase, class II: aspA (C6361_10500).
6. Fumarate <=> Succinate. Quinone + Succinate <=> Hydroquinone + Fumarate (R02164, EC 1.3.5.1). Catalysed by succinate dehydrogenase flavoprotein subunit: C6361_29285, C6361_35520; succinate dehydrogenase iron-sulfur subunit: C6361_29280, C6361_35515; succinate dehydrogenase cytochrome b subunit: C6361_29290.
7. Succinate => Succinyl-CoA. ATP + Succinate + CoA <=> ADP + Orthophosphate + Succinyl-CoA (R00405, EC 6.2.1.5). Catalysed by succinyl-CoA synthetase alpha subunit: C6361_09030, C6361_33170; succinyl-CoA synthetase beta subunit: C6361_09025, C6361_33165.
8. Succinyl-CoA => 2-Oxoglutarate. 2 Reduced ferredoxin + Succinyl-CoA + CO2 + 2 H+ <=> 2 Oxidized ferredoxin + 2-Oxoglutarate + CoA (R01197, EC 1.2.7.11, 1.2.7.3). Catalysed by 2-oxoglutarate/2-oxoacid ferredoxin oxidoreductase subunit alpha: C6361_11865; 2-oxoglutarate/2-oxoacid ferredoxin oxidoreductase subunit beta: C6361_11860.
9. 2-Oxoglutarate => Isocitrate. Isocitrate + NADP+ <=> 2-Oxoglutarate + CO2 + NADPH + H+ (R00267, EC 1.1.1.42). Catalysed by isocitrate dehydrogenase: C6361_33245.
10. Isocitrate => cis-Aconitate. Isocitrate <=> cis-Aconitate + H2O (R01900, EC 4.2.1.3). Catalysed by aconitate hydratase A / 2-methylisocitrate dehydratase: acnA (C6361_24790).
11. cis-Aconitate => Citrate. Citrate <=> cis-Aconitate + H2O (R01325, EC 4.2.1.3). Catalysed by aconitate hydratase A / 2-methylisocitrate dehydratase: acnA.
12. Citrate => (3S)-Citryl-CoA. Reaction R01322. No gene is listed for this step.
13. (3S)-Citryl-CoA => Oxaloacetate + Acetyl-CoA. Reaction R00354. No gene is listed for this step.

Further reactions:
- Acetyl-CoA => Malonyl-CoA. ATP + Acetyl-CoA + HCO3- <=> ADP + Orthophosphate + Malonyl-CoA (R00742, EC 6.4.1.2). Catalysed by acetyl-CoA carboxylase, biotin carboxylase subunit: C6361_06755, C6361_09505, C6361_17410; acetyl-CoA carboxylase biotin carboxyl carrier protein: accB (C6361_06760), C6361_09510, C6361_14465.
- (S)-Methylmalonyl-CoA => (R)-Methylmalonyl-CoA. (R)-Methylmalonyl-CoA <=> (S)-Methylmalonyl-CoA (R02765, EC 5.1.99.1). Catalysed by methylmalonyl-CoA/ethylmalonyl-CoA epimerase: mce (C6361_20980).
- (R)-Methylmalonyl-CoA <=> Succinyl-CoA (R00833, EC 5.4.99.2). Catalysed by methylmalonyl-CoA mutase, N-terminal domain: C6361_12620.
- 3-Methylfumaryl-CoA => (3S)-Citramalyl-CoA. 3-Methylfumaryl-CoA + H2O <=> (3S)-Citramalyl-CoA (R09282, EC 4.2.1.153). Catalysed by 3-methylfumaryl-CoA hydratase: C6361_21485.
- Acetoacetyl-CoA => Acetyl-CoA. 2 Acetyl-CoA <=> CoA + Acetoacetyl-CoA (R00238, EC 2.3.1.9). Catalysed by acetyl-CoA C-acetyltransferase: C6361_01735, C6361_20155, C6361_20985, C6361_32375.
- 10-Formyltetrahydrofolate => 5,10-Methenyltetrahydrofolate. 5,10-Methenyltetrahydrofolate + H2O <=> 10-Formyltetrahydrofolate + H+ (R01655, EC 3.5.4.9). Catalysed by methylenetetrahydrofolate dehydrogenase (NADP+) / methenyltetrahydrofolate cyclohydrolase: C6361_19665, C6361_33225.
- 5,10-Methenyltetrahydrofolate => 5,10-Methylenetetrahydrofolate. 5,10-Methylenetetrahydrofolate + NADP+ <=> 5,10-Methenyltetrahydrofolate + NADPH (R01220, EC 1.5.1.5). Catalysed by methylenetetrahydrofolate dehydrogenase (NADP+) / methenyltetrahydrofolate cyclohydrolase: C6361_19665, C6361_33225.
- 5,10-Methylenetetrahydrofolate => 5-Methyltetrahydrofolate. 5-Methyltetrahydrofolate + NAD+ <=> 5,10-Methylenetetrahydrofolate + NADH + H+ (R07168, EC 1.5.1.54). Catalysed by methylenetetrahydrofolate reductase (NADH): metF (C6361_28430).
- Acetate => Acetyl-CoA. ATP + Acetate + CoA <=> AMP + Diphosphate + Acetyl-CoA (R00235, EC 6.2.1.1). Catalysed by acetyl-CoA synthetase: acs (C6361_19075).

Modules complete in this genome:
- Phosphate acetyltransferase-acetate kinase pathway, acetyl-CoA => acetate (M00579)
